Pathway: Carbon fixation pathways in prokaryotes - Peribacillus sp. RS7
KEGG pathway perr00720
Organism: Peribacillus sp. RS7 (Prokaryotes > Bacteria > Bacilli > Peribacillus)
The steps and any description are KEGG's general ones. This genome's genes are matched to them by orthology.
Only part of this genome's gene assignments is listed here.
Class: Metabolism > Energy metabolism

Reactions
Acetyl-CoA => Malonyl-CoA. ATP + Acetyl-CoA + HCO3- <=> ADP + Orthophosphate + Malonyl-CoA (R00742, EC 6.4.1.2). Catalysed by acetyl-CoA carboxylase, biotin carboxylase subunit: accC (ACDZ29_00725).
(R)-Methylmalonyl-CoA <=> Succinyl-CoA (R00833, EC 5.4.99.2). Catalysed by methylmalonyl-CoA mutase: scpA (ACDZ29_00615).
Succinate <=> Fumarate. Quinone + Succinate <=> Hydroquinone + Fumarate (R02164, EC 1.3.5.1). Catalysed by succinate dehydrogenase iron-sulfur subunit: sdhB (ACDZ29_02420).
Fumarate <=> (S)-Malate. (S)-Malate <=> Fumarate + H2O (R01082, EC 4.2.1.2). Catalysed by fumarate hydratase, class II: fumC (ACDZ29_16165).
Pyruvate => Oxaloacetate. ATP + Pyruvate + HCO3- <=> ADP + Orthophosphate + Oxaloacetate (R00344, EC 6.4.1.1). Catalysed by pyruvate carboxylase: pyc (ACDZ29_18125).
Succinate => Succinyl-CoA. ATP + Succinate + CoA <=> ADP + Orthophosphate + Succinyl-CoA (R00405, EC 6.2.1.5). Catalysed by succinyl-CoA synthetase alpha subunit: sucD (ACDZ29_18715); succinyl-CoA synthetase beta subunit: sucC (ACDZ29_18710).
2-Oxoglutarate => Isocitrate. Isocitrate + NADP+ <=> 2-Oxoglutarate + CO2 + NADPH + H+ (R00267, EC 1.1.1.42). Catalysed by isocitrate dehydrogenase: icd (ACDZ29_02720).
Acetate => Acetyl-CoA. ATP + Acetate + CoA <=> AMP + Diphosphate + Acetyl-CoA (R00235, EC 6.2.1.1). Catalysed by acetyl-CoA synthetase: mbcS (ACDZ29_02970), acsA (ACDZ29_03025).
